AGORA2 Coprococcus nov ERR1203948: Valine, leucine, and isoleucine metabolism
Organism: Coprococcus nov ERR1203948
23 reactions and 20 genes.

1. (R)-2,3-Dihydroxy-3-methylpentanoate:NADP+ oxidoreductase (23DHMPO), EC 1.1.1.86
   (R)-2,3-Dihydroxy-3-methylpentanoate + NADP+ <=> (R)-3-Hydroxy-3-methyl-2-oxopentanoate + H+ + NADPH  (cytosol)
   Genes: ERR1203948.contigs.RAST.CDS.2322
   MetaNetX MNXR83171

2. (S)-2-Aceto-2-hydroxybutanoate isomerase (2AHBUTI), EC 1.1.1.86, 5.4.99.3
   (S)-2-Aceto-2-hydroxybutanoate <=> (R)-3-Hydroxy-3-methyl-2-oxopentanoate  (cytosol)
   Genes: ERR1203948.contigs.RAST.CDS.2322
   MetaNetX MNXR76597

3. acyl-CoA dehydrogenase (Isobutiryl-CoA) (ACOADH2), EC 1.3.8.1
   2 isobutyryl-CoA(4-) + O2 => 2 2-Methylprop-2-enoyl-CoA + 2 H2O  (cytosol)
   Genes: ERR1203948.contigs.RAST.CDS.2562
   MetaNetX MNXR428

4. dihydroxy-acid dehydratase (2,3-dihydroxy-3-methylbutanoate) (DHAD1), EC 4.2.1.9
   (R)-2,3-Dihydroxy-3-methylbutanoate => 3-methyl-2-oxobutanoate + H2O  (cytosol)
   Genes: ERR1203948.contigs.RAST.CDS.1083 or ERR1203948.contigs.RAST.CDS.2752
   MetaNetX MNXR68691

5. 3-methyl-2-oxobutanoate synthase (3MOBS), EC 2.3.3.13, 4.1.3.12
   3-Carboxy-3-hydroxy-4-methylpentanoate + CoA + H+ <=> 3-methyl-2-oxobutanoate + Acetyl-CoA + H2O  (cytosol)
   Genes: ERR1203948.contigs.RAST.CDS.2260 or ERR1203948.contigs.RAST.CDS.1104 or ERR1203948.contigs.RAST.CDS.333
   MetaNetX MNXR3135

6. Valine Transaminase (VALTA), EC 2.6.1.42, 2.6.1.6
   2-Oxoglutarate + L-valine <=> 3-methyl-2-oxobutanoate + L-glutamate  (cytosol)
   Genes: ERR1203948.contigs.RAST.CDS.2811
   KEGG R01214; MetaNetX MNXR96230

7. Isoleucine Transaminase (ILETA), EC 2.6.1.42
   2-Oxoglutarate + L-isoleucine <=> 3-methyl-2-oxopentanoate + L-glutamate  (cytosol)
   Genes: ERR1203948.contigs.RAST.CDS.2811
   Rhea 24804; KEGG R02199; MetaNetX MNXR96228

8. 2-oxoisovalerate dehydrogenase (acylating; 3-methyl-2-oxopentanoate) (OIVD3), EC 1.2.1.25
   3-methyl-2-oxopentanoate + CoA + NAD+ => 2-methylbutanoyl-CoA(4-) + CO2 + NADH  (cytosol)
   MetaNetX MNXR79602

9. (S)-2-methylbutanoyl-CoA:oxygen 2,3-oxidoreductase (ACOAD20), EC 1.3.8.1
   2 2-methylbutanoyl-CoA(4-) + O2 => 2 2-methylcrotonoyl-CoA(4-) + 2 H2O  (cytosol)
   Genes: ERR1203948.contigs.RAST.CDS.2562
   MetaNetX MNXR79601

10. Leucine Transaminase (LEUTA), EC 2.6.1.42, 2.6.1.6, 2.6.1.67
   2-Oxoglutarate + L-leucine <=> 4-methyl-2-oxopentanoate + L-glutamate  (cytosol)
   Genes: ERR1203948.contigs.RAST.CDS.2811
   Rhea 18324; KEGG R01090; MetaNetX MNXR96229

11. 2-oxoisovalerate dehydrogenase (acylating; 4-methyl-2-oxopentaoate) (OIVD1r), EC 1.2.1.25
   4-methyl-2-oxopentanoate + CoA + NAD+ <=> CO2 + Isovaleryl-CoA + NADH  (cytosol)
   MetaNetX MNXR3955

12. Dihydroxy-acid dehydratase (2,3-dihydroxy-3-methylpentanoate) (DHAD2), EC 4.2.1.9
   (R)-2,3-Dihydroxy-3-methylpentanoate => 3-methyl-2-oxopentanoate + H2O  (cytosol)
   Genes: ERR1203948.contigs.RAST.CDS.1083 or ERR1203948.contigs.RAST.CDS.2752
   MetaNetX MNXR79704

13. 3 hydroxyisobutyrate dehydrogenase (HIBD), EC 1.1.1.31
   3-hydroxy-2-methylpropanoate + NAD+ => 2-methyl-3-oxopropanoate + H+ + NADH  (cytosol)
   Genes: ERR1203948.contigs.RAST.CDS.2563
   MetaNetX MNXR2960

14. 3-isopropylmalate dehydrogenase (EC 1.1.1.85) (IPMDr)
   3-Carboxy-2-hydroxy-4-methylpentanoate + NAD+ <=> 3-Carboxy-4-methyl-2-oxopentanoate + H+ + NADH  (cytosol)
   Genes: ERR1203948.contigs.RAST.CDS.2751
   MetaNetX MNXR3132

15. 3-isopropylmalate dehydratase (IPPMIa), EC 4.2.1.33
   3-Carboxy-2-hydroxy-4-methylpentanoate <=> 2-Isopropylmaleate + H2O  (cytosol)
   Genes: (ERR1203948.contigs.RAST.CDS.1006 or ERR1203948.contigs.RAST.CDS.1008) or (ERR1203948.contigs.RAST.CDS.1009 or ERR1203948.contigs.RAST.CDS.1007) or ((ERR1203948.contigs.RAST.CDS.1007 or ERR1203948.contigs.RAST.CDS.1009) and (ERR1203948.contigs.RAST.CDS.1008 or ERR1203948.contigs.RAST.CDS.1006))
   MetaNetX MNXR3134

16. 2-isopropylmalate hydratase (IPPMIb), EC 4.2.1.33
   2-Isopropylmaleate + H2O <=> 3-Carboxy-3-hydroxy-4-methylpentanoate  (cytosol)
   Genes: (ERR1203948.contigs.RAST.CDS.1006 or ERR1203948.contigs.RAST.CDS.1008) or (ERR1203948.contigs.RAST.CDS.1009 or ERR1203948.contigs.RAST.CDS.1007) or ((ERR1203948.contigs.RAST.CDS.1007 or ERR1203948.contigs.RAST.CDS.1009) and (ERR1203948.contigs.RAST.CDS.1008 or ERR1203948.contigs.RAST.CDS.1006))
   MetaNetX MNXR3133

17. ketol-acid reductoisomerase (2,3-dihydroxy-3-methylbutanoate) (KARA1), EC 1.1.1.86
   (R)-2,3-Dihydroxy-3-methylbutanoate + NADP+ <=> (S)-2-Acetolactate + H+ + NADPH  (cytosol)
   Genes: ERR1203948.contigs.RAST.CDS.2322
   MetaNetX MNXR69294

18. 2-Acetolactate pyruvate-lyase (carboxylating) (ACLS_b), EC 2.2.1.6
   (S)-2-Acetolactate + Thiamine diphosphate <=> Hydroxy ethyl Thiamin diphosphate + Pyruvate  (cytosol)
   Genes: (ERR1203948.contigs.RAST.CDS.2813 or ERR1203948.contigs.RAST.CDS.2753) and (ERR1203948.contigs.RAST.CDS.2323 or ERR1203948.contigs.RAST.CDS.2812)
   MetaNetX MNXR70454

19. (S)-2-Aceto-2-hydroxybutanoate pyruvate-lyase (carboxylating) (ACHBPL), EC 2.2.1.6
   2-Oxobutanoate + Hydroxy ethyl Thiamin diphosphate <=> (S)-2-Aceto-2-hydroxybutanoate + Thiamine diphosphate  (cytosol)
   Genes: (ERR1203948.contigs.RAST.CDS.2812 or ERR1203948.contigs.RAST.CDS.2323) and (ERR1203948.contigs.RAST.CDS.2753 or ERR1203948.contigs.RAST.CDS.2813)
   MetaNetX MNXR79679

20. pyruvatethiamin diphosphate acetaldehydetransferase (ACLS_a), EC 2.2.1.6
   H+ + Pyruvate + Thiamine diphosphate => CO2 + Hydroxy ethyl Thiamin diphosphate  (cytosol)
   Genes: (ERR1203948.contigs.RAST.CDS.2753 or ERR1203948.contigs.RAST.CDS.2813) and (ERR1203948.contigs.RAST.CDS.2812 or ERR1203948.contigs.RAST.CDS.2323)
   MetaNetX MNXR73600

21. (S)-2-Acetolactate isomerase (ALACI), EC 5.4.99.3, 1.1.1.86
   (S)-2-Acetolactate <=> 2-Oxo-3-hydroxyisovalerate  (cytosol)
   Genes: ERR1203948.contigs.RAST.CDS.2322
   MetaNetX MNXR74397

22. ketol-acid reductoisomerase (2,3-dihydroxy-3-methylbutanoate) (KARA3), EC 1.1.1.86
   (R)-2,3-Dihydroxy-3-methylbutanoate + NADP+ <=> 2-Oxo-3-hydroxyisovalerate + H+ + NADPH  (cytosol)
   Genes: ERR1203948.contigs.RAST.CDS.2322
   MetaNetX MNXR74267

23. 2-Methylacetyl-CoA thiolase (MACCOAT), EC 2.3.1.16
   2-methylacetoacetyl-CoA(4-) + CoA => Acetyl-CoA + Propanoyl-CoA  (cytosol)
   Genes: ERR1203948.contigs.RAST.CDS.2565 or ERR1203948.contigs.RAST.CDS.2568
   MetaNetX MNXR342